De Novo Triacylglycerol Biosynthesis TG(i-22:0/17:0/i-20:0) (PW166816)

Organism: Bos taurus
Category: Metabolic
Propagated by homology from PW042683

Summary
A triglyceride (TG, triacylglycerol, TAG, or triacylglyceride) is an ester derived from glycerol and three fatty acids. Triglycerides are the main constituents of body fat in humans and other animals, as well as vegetable fat. They are also present in the blood to enable the bidirectional transference of adipose fat and blood glucose from the liver, and are a major component of human skin oils. (Wikipedia) De novo biosynthesis of triglycerides is also known as the phosphatidic acid pathway, and it is mainly associated with the liver and adipose tissue. All membrane-localized enzymes are coloured dark green in the image. First, dihydroxyacetone phosphate (or glycerone phosphate) from glycolysis is used by the cytosolic enzyme glycerol-3-phosphate dehydrogenase [NAD(+)] to synthesize sn-glycerol 3-phosphate. Second, the mitochondrial outer membrane enzyme glycerol-3-phosphate acyltransferase esterifies an acyl-group to the sn-1 position of sn-glycerol 3-phosphate to form 1-acyl-sn-glycerol 3-phosphate (lysophosphatidic acid or LPA). The next three steps are localized to the endoplasmic reticulum membrane. The enzyme 1-acyl-sn-glycerol-3-phosphate acyltransferase converts LPA into phosphatidic acid (1,2-diacyl-sn-glycerol 3-phosphate) by esterifying an acyl-group to the sn-2 position of the glycerol backbone. Next, magnesium-dependent phosphatidate phosphatase catalyzes the conversion of phosphatidic acid into diacylglycerol. Last, the enzyme diacylglycerol O-acyltransferase synthesizes triacylglycerol from diacylglycerol and a fatty acyl-CoA.

Reactions among these elements
1. Dihydroxyacetone phosphate + NADH => Glycerol 3-phosphate + NAD; catalyst: Glycerol-3-phosphate dehydrogenase [NAD(+)], cytoplasmic (GPD1)
2. Isodocosanoyl-CoA + Glycerol 3-phosphate => Coenzyme A + LysoPA(i-22:0/0:0); catalyst: Glycerol-3-phosphate acyltransferase (GNPAT)
3. LysoPA(i-22:0/0:0) + Heptadecanoyl-CoA => Coenzyme A + PA(i-22:0/17:0); catalyst: 1-Acyl-sn-glycerol-3-phosphate acyltransferase (AGPAT1)
4. PA(i-22:0/17:0) + Water => DG(i-22:0/17:0/0:0) + Phosphate; catalyst: Phosphatidate phosphatase
5. DG(i-22:0/17:0/0:0) + Isoeicosanoyl-CoA => TG(i-22:0/17:0/i-20:0) + Coenzyme A; catalyst: Diacylglycerol O-acyltransferase

Proteins
Glycerol-3-phosphate dehydrogenase [NAD(+)], cytoplasmic (GPD1, Q5EA88)

Metabolites
Coenzyme A; DG(i-22:0/17:0/0:0); Dihydroxyacetone phosphate; Glycerol 3-phosphate; Heptadecanoyl-CoA; Hydrogen Ion; Isodocosanoyl-CoA; Isoeicosanoyl-CoA; LysoPA(i-22:0/0:0); NAD; NADH; PA(i-22:0/17:0); Phosphate; TG(i-22:0/17:0/i-20:0); Water